Purine catabolism in Clostridium clariflavum DSM 19732
Subsystem of AGORA 1.03 Clostridium clariflavum DSM 19732, a genome-scale metabolic model of Clostridium clariflavum DSM 19732. It holds 9 reactions and 5 genes.

reaction | equation | compartment | EC | gene rule | PMID
5AIZCDC: 5aizc decarboxylase | 5-amino-1-(5-phospho-D-ribosyl)imidazole-4-carboxylate + H+ -> 5-amino-1-(5-phospho-D-ribosyl)imidazole + CO2 | cytosol | - | (unknown gene and g.27460.CDS.3582) or g.27460.CDS.3582 | -
ADNUC: adenosine hydrolase | Adenosine + H2O -> Adenine + D-ribose | cytosol | 3.2.2.1, 3.2.2.7, 3.2.2.8 | g.27460.CDS.3520 | -
PUNP2: Purine-Nucleoside Phosphorylase (Deoxyadenosine) | 2-deoxyadenosine + phosphate <-> 2-Deoxy-D-ribose 1-phosphate + Adenine | cytosol | 2.4.2.1 | g.27460.CDS.3912 or g.27460.CDS.1594 | -
PUNP4: Purine-Nucleoside Phosphorylase (Deoxyguanosine) | Deoxyguanosine + phosphate <-> 2-Deoxy-D-ribose 1-phosphate + Guanine | cytosol | 2.4.2.1, 2.4.2.4 | g.27460.CDS.1594 or g.27460.CDS.3912 | -
PUNP6: Purine-Nucleoside Phosphorylase (Deoxyinosine) | Deoxyinosine + phosphate <-> 2-Deoxy-D-ribose 1-phosphate + Hypoxanthine | cytosol | 2.4.2.1, 2.4.2.4 | g.27460.CDS.3912 or g.27460.CDS.1594 | -
PUNP5: Purine-Nucleoside Phosphorylase (Inosine) | Inosine + phosphate <-> Hypoxanthine + alpha-D-Ribose 1-phosphate | cytosol | 2.4.2.1, 2.4.2.15 | g.27460.CDS.3912 or g.27460.CDS.1594 | -
PUNP3: Purine-Nucleoside Phosphorylase (Guanosine) | Guanosine + phosphate <-> Guanine + alpha-D-Ribose 1-phosphate | cytosol | 2.4.2.1, 2.4.2.15 | g.27460.CDS.3912 or g.27460.CDS.1594 | -
NTD11: 5-Nucleotidase (IMP) | H2O + IMP -> Inosine + phosphate | cytosol | 3.1.3.5, 3.1.3.99 | - | -
XPPTr: Xanthine phosphoribosyltransferase, reversible | Diphosphate + Xanthosine 5-phosphate <-> 5-Phospho-alpha-D-ribose 1-diphosphate + Xanthine | cytosol | - | g.27460.CDS.914 | -

Genes: g.27460.CDS.3582, g.27460.CDS.3520, g.27460.CDS.3912, g.27460.CDS.1594, g.27460.CDS.914